Oscillatoria-nigro-viridis (paromita98/RECONSTRUCTION-OF-GENOME-SCALE-METABOLIC-MODEL): menaquinol-12 biosynthesis
Organism: an organism or community that the file does not name
3 reactions.

1. rxn04674, EC 2.1.1.163
   S-Adenosyl-L-methionine + Demethylphylloquinone -> H+ + S-Adenosyl-homocysteine + Vitamin K1  (cytosol)

2. S-adenosylmethione:2-demthylmenaquinole methyltransferase (menaquinone 8), EC 2.1.1.163
   S-Adenosyl-L-methionine + 2-Demethylmenaquinol 8 -> H+ + S-Adenosyl-homocysteine + Menaquinol 8  (cytosol)

3. RXN-9220, EC 2.1.1.163
   S-Adenosyl-L-methionine + 2-[(2E,6E,10E,14E,18E)-3,7,11,15,19,23-hexamethyltetracosa-2,6,10,14,18,22-hexaen-1-yl]naphthalene-1,4-diol -> H+ + S-Adenosyl-homocysteine + Menaquinol6  (cytosol)